One subsystem of GCA_001314995.1 (dienerlab/2026_strain_course), a genome-scale metabolic model of an organism or community that the file does not name: 6 reactions and 16 genes.

- H2O + LACT => D-Glucose + Galactose in the cytosol. Lactose galactohydrolase (EC 3.2.1.23), encoded by CP012938_1_1669 or CP012938_1_2469 or CP012938_1_2499 or CP012938_1_2520 or CP012938_1_3004 or CP012938_1_3044 or CP012938_1_33 or CP012938_1_3398 or CP012938_1_3710 or CP012938_1_3835 or CP012938_1_4327 or CP012938_1_4438 or CP012938_1_4528 or CP012938_1_4796 or CP012938_1_653 or CP012938_1_673.
- H2O + beta-Lactose => beta-D-Glucose + beta D-Galactose in the cytosol. Lactose galactohydrolase (EC 3.2.1.108), encoded by CP012938_1_1669 or CP012938_1_2520 or CP012938_1_3044 or CP012938_1_33 or CP012938_1_3398 or CP012938_1_3710 or CP012938_1_4327 or CP012938_1_4438 or CP012938_1_4528 or CP012938_1_653.
- H2O + LACT => Galactose + ALPHA-D-GLUCOSE in the cytosol. Lactose galactohydrolase (EC 3.2.1.23), encoded by CP012938_1_1669 or CP012938_1_2469 or CP012938_1_2499 or CP012938_1_2520 or CP012938_1_3004 or CP012938_1_3044 or CP012938_1_33 or CP012938_1_3398 or CP012938_1_3710 or CP012938_1_3835 or CP012938_1_4327 or CP012938_1_4438 or CP012938_1_4528 or CP012938_1_4796 or CP012938_1_653 or CP012938_1_673.
- H2O + LACT => beta D-Galactose + ALPHA-D-GLUCOSE in the cytosol. Lactose galactohydrolase (EC 3.2.1.108), encoded by CP012938_1_1669 or CP012938_1_2520 or CP012938_1_3044 or CP012938_1_33 or CP012938_1_3398 or CP012938_1_3710 or CP012938_1_4327 or CP012938_1_4438 or CP012938_1_4528 or CP012938_1_653.
- H2O + LACT => beta-D-Glucose + beta D-Galactose in the cytosol. Lactase (EC 3.2.1.108), encoded by CP012938_1_1669 or CP012938_1_2520 or CP012938_1_3044 or CP012938_1_33 or CP012938_1_3398 or CP012938_1_3710 or CP012938_1_4327 or CP012938_1_4438 or CP012938_1_4528 or CP012938_1_653.
- H2O + beta-Lactose => D-Glucose + Galactose in the cytosol. Lactose galactohydrolase (EC 3.2.1.108), encoded by CP012938_1_1669 or CP012938_1_2520 or CP012938_1_3044 or CP012938_1_33 or CP012938_1_3398 or CP012938_1_3710 or CP012938_1_4327 or CP012938_1_4438 or CP012938_1_4528 or CP012938_1_653.

Genes: CP012938_1_1669, CP012938_1_2469, CP012938_1_2499, CP012938_1_2520, CP012938_1_3004, CP012938_1_3044, CP012938_1_33, CP012938_1_3398, CP012938_1_3710, CP012938_1_3835, CP012938_1_4327, CP012938_1_4438, CP012938_1_4528, CP012938_1_4796, CP012938_1_653, CP012938_1_673

Subsystem: lactose degradation III